Staphylococcus aureus subsp. aureus COL SEED model (ModelSEED/ProjectNotebooks): Exchange and demand reactions
Organism: Staphylococcus aureus subsp. aureus COL
142 reactions.

Boundary reactions, extracellular, both ways: Heme; Urea; Thiamin; HYXN; Maltose; H2O; ala-L-glu-L; Gly-Cys; D-glucose-6-phosphate; GLUM; gly-pro-L; D-Serine; D-Mannosamine; Thyminose; L-Glutamate; Gly-Phe; Lactulose; D-Ribose; Uracil; Sucrose; Xanthosine; Galactose; Ornithine; Gly-Tyr; Phosphate; Glycerol; Dulcose; D-Methionine; 5-Methylthio-D-ribose; L-Alanine; Fe2+; Mn2+; 2-Hydroxybutyrate; D-Mannose; L-Histidine; L-Serine; D-Mannitol; Citrate; H+; Arsenite; L-Cysteine; L-Proline; ARSENOBETAINE; Glycine; Cu2+; 3'-CMP; L-Arginine; Molybdate; Cbl; D-fructose-6-phosphate; Ala-His; Spermidine; Tween 20; Tween 80; D-Psicose; Guanine; Cl-; gly-glu-L; Maltohexaose; Formate; Pyruvate; gly-asn-L; fe3; Nitrate; L-Glutamine; N-Acetyl-D-mannosamine; BIOT; Riboflavin; L-Methionine S-oxide; Uridine; met-L-ala-L; Na+; L-Isoleucine; Dextrin; Thymidine; Carnitine; Choline; Ca2+; Vitamin B12r; CMP; D-Glucose; gly-asp-L; D-mannose-6-phosphate; L-Fucose 1-phosphate; L-Lactate; L-Methionine; Sulfate; D-Alanine; Succinate; D-Fructose; Amylotriose; Ferrichrome; Vitamin B12; N-Acetyl-L-glutamate; L-Valine; L-Threonine; 4-Hydroxy-benzylalcohol; Nitrite; 2-Oxoglutarate; NH3; XAN; Neu5Ac; L-Lysine; Histamine; Ni2+; Gly-Met; Mg; ala-L-Thr-L; Zn2+; Gly-Leu; D-Glucosamine phosphate; Co2+; Gly-Gln; L-Leucine; Ala-Leu; O2; CO2; L-alanylglycine; Arsenate; K+; L-methionine R-oxide; Glycerol-3-phosphate; LACT; BET; 5-Oxoproline; Fe(III)dicitrate; GLCN; ala-L-asp-L; TRHL; Tetrathionate; L-Malate; 5-Aminopentanoate; L-Arabinose; N-Acetyl-D-glucosamine; Gp; Putrescine; Inosine; Choline sulfate; Cys-Gly; Ala-Gln; beta-Methylglucoside.
Boundary reactions, cytosol, both ways: Biomass.